Transport, solvent extrusion in Comamonas testosteroni
Subsystem of Comamonas testosteroni S28 (Dengtongchu/Genome-metabolic-model), a genome-scale metabolic model of Comamonas testosteroni. It holds 19 reactions and 14 genes.
The model file names no subsystems; reactions are grouped by the subsystem or pathway that their identifiers have in BiGG, VMH, KEGG or MetaCyc, so a group may be only a fragment of its pathway.

reaction | equation | compartment | EC | gene rule | PMID
Ampicilin  transport out via proton antiport TtgABC system  cytoplasmexternal | Ampicillin [cytosol] + H+ [periplasm] → Ampicillin [extracellular space] + H+ [cytosol] | several | - | (NODE_11_length_170178_cov_43_483611_14 and NODE_11_length_170178_cov_43_483611_15 and NODE_9_length_238300_cov_74_656013_96) or (NODE_5_length_373865_cov_75_015959_135 and NODE_5_length_373865_cov_75_015959_136 and NODE_5_length_373865_cov_75_015959_137) | -
Ampicilin  transport out via proton antiport TtgABC system  periplasmexternal | Ampicillin [periplasm] + H+ [periplasm] → Ampicillin [extracellular space] + H+ [cytosol] | several | - | (NODE_11_length_170178_cov_43_483611_14 and NODE_11_length_170178_cov_43_483611_15 and NODE_9_length_238300_cov_74_656013_96) or (NODE_5_length_373865_cov_75_015959_135 and NODE_5_length_373865_cov_75_015959_136 and NODE_5_length_373865_cov_75_015959_137) | -
Chloramphenicol extrusion | Chloramphenicol [cytosol] + H+ [periplasm] → Chloramphenicol [extracellular space] + H+ [cytosol] | several | - | (NODE_11_length_170178_cov_43_483611_14 and NODE_11_length_170178_cov_43_483611_15 and NODE_9_length_238300_cov_74_656013_96) or (NODE_5_length_373865_cov_75_015959_135 and NODE_5_length_373865_cov_75_015959_136 and NODE_5_length_373865_cov_75_015959_137) | -
Chloramphenicol extrusion via ABC system | ATP [cytosol] + Chloramphenicol [cytosol] + H2O [cytosol] → ADP [cytosol] + Chloramphenicol [extracellular space] + H+ [cytosol] + Phosphate [cytosol] | several | - | NODE_4_length_520246_cov_54_183304_372 | -
Formaldehyde extrusion pump | Formaldehyde [cytosol] + H+ [periplasm] → Formaldehyde [extracellular space] + H+ [cytosol] | several | - | NODE_1_length_785287_cov_50_781801_274 and NODE_1_length_785287_cov_50_781801_275 and NODE_3_length_556837_cov_78_686159_82 | -
Formaldehyde extrusion  pp | Formaldehyde [cytosol] + H+ [periplasm] → Formaldehyde [periplasm] + H+ [cytosol] | several | - | NODE_19_length_44842_cov_65_151398_33 or NODE_2_length_718763_cov_73_423519_515 | -
Indole 3 acetic acid export  periplasm | H+ [periplasm] + Indole 3 acetate [cytosol] → H+ [cytosol] + Indole 3 acetate [periplasm] | several | - | NODE_6_length_353287_cov_68_520037_207 | -
Indole transport out via proton antiport  cytosolexternal | H+ [periplasm] + Indole [cytosol] → H+ [cytosol] + Indole [extracellular space] | several | - | (NODE_11_length_170178_cov_43_483611_14 and NODE_11_length_170178_cov_43_483611_15 and NODE_9_length_238300_cov_74_656013_96) or (NODE_5_length_373865_cov_75_015959_135 and NODE_5_length_373865_cov_75_015959_136 and NODE_5_length_373865_cov_75_015959_137) | -
Indole transport out via proton antiport  periplasmexternal | H+ [periplasm] + Indole [periplasm] → H+ [cytosol] + Indole [extracellular space] | several | - | (NODE_11_length_170178_cov_43_483611_14 and NODE_11_length_170178_cov_43_483611_15 and NODE_9_length_238300_cov_74_656013_96) or (NODE_5_length_373865_cov_75_015959_135 and NODE_5_length_373865_cov_75_015959_136 and NODE_5_length_373865_cov_75_015959_137) | -
M xylene  transport out via proton antiport  cytosolexternal | H+ [periplasm] + M-Xylene [cytosol] → H+ [cytosol] + M-Xylene [extracellular space] | several | - | (NODE_11_length_170178_cov_43_483611_14 and NODE_11_length_170178_cov_43_483611_15 and NODE_9_length_238300_cov_74_656013_96) or (NODE_5_length_373865_cov_75_015959_135 and NODE_5_length_373865_cov_75_015959_136 and NODE_5_length_373865_cov_75_015959_137) | -
M xylene transport out via proton antiport  periplasmexternal | H+ [periplasm] + M-Xylene [periplasm] → H+ [cytosol] + M-Xylene [extracellular space] | several | - | (NODE_11_length_170178_cov_43_483611_14 and NODE_11_length_170178_cov_43_483611_15 and NODE_9_length_238300_cov_74_656013_96) or (NODE_5_length_373865_cov_75_015959_135 and NODE_5_length_373865_cov_75_015959_136 and NODE_5_length_373865_cov_75_015959_137) | -
Phenylethanol extrusiont via ABC system | ATP [cytosol] + H2O [cytosol] + Phenylethyl alcohol [cytosol] → ADP [cytosol] + H+ [cytosol] + Phenylethyl alcohol [extracellular space] + Phosphate [cytosol] | several | - | NODE_4_length_520246_cov_54_183304_372 | -
P xylene  transport out via proton antiport  cytosolexternal | H+ [periplasm] + P-methyltoluene [cytosol] → H+ [cytosol] + P-methyltoluene [extracellular space] | several | - | (NODE_11_length_170178_cov_43_483611_14 and NODE_11_length_170178_cov_43_483611_15 and NODE_9_length_238300_cov_74_656013_96) or (NODE_5_length_373865_cov_75_015959_135 and NODE_5_length_373865_cov_75_015959_136 and NODE_5_length_373865_cov_75_015959_137) | -
P xylene transport out via proton antiport  periplasmexternal | H+ [periplasm] + P-methyltoluene [periplasm] → H+ [cytosol] + P-methyltoluene [extracellular space] | several | - | (NODE_11_length_170178_cov_43_483611_14 and NODE_11_length_170178_cov_43_483611_15 and NODE_9_length_238300_cov_74_656013_96) or (NODE_5_length_373865_cov_75_015959_135 and NODE_5_length_373865_cov_75_015959_136 and NODE_5_length_373865_cov_75_015959_137) | -
Toluene  transport out via proton antiport  cytosolexternal | H+ [periplasm] + Toluene [cytosol] → H+ [cytosol] + Toluene [extracellular space] | several | - | (NODE_11_length_170178_cov_43_483611_14 and NODE_11_length_170178_cov_43_483611_15 and NODE_9_length_238300_cov_74_656013_96) or (NODE_5_length_373865_cov_75_015959_135 and NODE_5_length_373865_cov_75_015959_136 and NODE_5_length_373865_cov_75_015959_137) | -
Toluene  transport out via proton antiport  cytosolperiplasm | H+ [periplasm] + Toluene [cytosol] → H+ [cytosol] + Toluene [periplasm] | several | - | NODE_4_length_520246_cov_54_183304_424 | -
Toluene transport out via proton antiport  periplasmexternal | H+ [periplasm] + Toluene [periplasm] → H+ [cytosol] + Toluene [extracellular space] | several | - | (NODE_11_length_170178_cov_43_483611_14 and NODE_11_length_170178_cov_43_483611_15 and NODE_9_length_238300_cov_74_656013_96) or (NODE_5_length_373865_cov_75_015959_135 and NODE_5_length_373865_cov_75_015959_136 and NODE_5_length_373865_cov_75_015959_137) | -
Tetracycline transport via TtgABC  system | H+ [periplasm] + Tetracycline [cytosol] → H+ [cytosol] + Tetracycline [extracellular space] | several | - | (NODE_11_length_170178_cov_43_483611_14 and NODE_11_length_170178_cov_43_483611_15 and NODE_9_length_238300_cov_74_656013_96) or (NODE_5_length_373865_cov_75_015959_135 and NODE_5_length_373865_cov_75_015959_136 and NODE_5_length_373865_cov_75_015959_137) | -
Tetracycline Efflux  MSF | H+ [periplasm] + Tetracycline [cytosol] → H+ [cytosol] + Tetracycline [periplasm] | several | - | NODE_4_length_520246_cov_54_183304_424 | -